S34_minglc_871_04-11-2021 (andreas-wagner-uzh/community-assembly-2022): genome-scale metabolic model of an organism or community that the file does not name
File S34_minglc_871_04-11-2021.xml in the GitHub repository andreas-wagner-uzh/community-assembly-2022.

The model has 2163 reactions, 5616 metabolites and 0 genes. Metabolites by compartment: cytosol 4836, periplasm 447, extracellular space 333.
The model file names no subsystems; reactions are grouped by the subsystem or pathway that their identifiers have in BiGG, VMH, KEGG or MetaCyc, so a group may be only a fragment of its pathway.

Subsystems (reactions, genes):
- Transport: 775, 0
- Reactions with no subsystem: 726, 0
- Exchange and demand reactions: 315, 0
- Benzoate degradation: 14, 0
- Arginine and proline metabolism: 13, 0
- Phenylalanine metabolism: 12, 0
- Histidine metabolism: 11, 0
- Aminobenzoate degradation: 10, 0
- Tyrosine metabolism: 9, 0
- Purine metabolism: 9, 0
- Pyrimidine metabolism: 9, 0
- Fructose and mannose metabolism: 8, 0
- Pantothenate and CoA biosynthesis: 8, 0
- Cysteine and methionine metabolism: 8, 0
- Folate biosynthesis: 8, 0
- Glycine, serine and threonine metabolism: 8, 0
- Butanoate metabolism: 8, 0
- Tryptophan metabolism: 8, 0
- Phenylalanine, tyrosine and tryptophan biosynthesis: 7, 0
- Pyruvate metabolism: 7, 0
- Caffeine metabolism: 7, 0
- Lysine biosynthesis: 7, 0
- Flavonoid biosynthesis: 7, 0
- Ascorbate and aldarate metabolism: 7, 0
- Glycolysis / Gluconeogenesis: 6, 0
- Pentose and glucuronate interconversions: 6, 0
- Methane metabolism: 6, 0
- Pentose phosphate pathway: 6, 0
- One carbon pool by folate: 5, 0
- Riboflavin metabolism: 5, 0
- D-Arginine and D-ornithine metabolism: 4, 0
- Lysine degradation: 4, 0
- Alanine, aspartate and glutamate metabolism: 4, 0
- Glycerophospholipid metabolism: 4, 0
- Toluene degradation: 4, 0
- Sulfur metabolism: 4, 0
- Porphyrin and chlorophyll metabolism: 4, 0
- beta-Alanine metabolism: 4, 0
- Primary bile acid biosynthesis: 4, 0
- Nicotinate and nicotinamide metabolism: 4, 0
- Glyoxylate and dicarboxylate metabolism: 3, 0
- Steroid hormone biosynthesis: 3, 0
- Carotenoid biosynthesis: 3, 0
- Propanoate metabolism: 3, 0
- Cyanoamino acid metabolism: 3, 0
- Phenylpropanoid biosynthesis: 3, 0
- Retinol metabolism: 3, 0
- Fatty acid elongation: 2, 0
- Starch and sucrose metabolism: 2, 0
- Carbon fixation pathways in prokaryotes: 2, 0
- Galactose metabolism: 2, 0
- Chlorocyclohexane and chlorobenzene degradation: 2, 0
- Spodoptera littoralis pheromone biosynthesis: 2, 0
- Taurine and hypotaurine metabolism: 2, 0
- Valine, leucine and isoleucine degradation: 2, 0
- Polycyclic aromatic hydrocarbon degradation: 2, 0
- Carbon fixation in photosynthetic organisms: 2, 0
- Tropane, piperidine and pyridine alkaloid biosynthesis: 2, 0
- Amino sugar and nucleotide sugar metabolism: 2, 0
- Valine, leucine and isoleucine biosynthesis: 2, 0
- propene degradation: 2, 0
- C5-Branched dibasic acid metabolism: 2, 0
- Terpenoid backbone biosynthesis: 1, 0
- beta-alanine biosynthesis II: 1, 0
- Xylene degradation: 1, 0
- Synthesis and degradation of ketone bodies: 1, 0
- L-proline biosynthesis II (from arginine): 1, 0
- glycolate and glyoxylate degradation III: 1, 0
- Arachidonic acid metabolism: 1, 0
- Vitamin B6 metabolism: 1, 0
- Isoquinoline alkaloid biosynthesis: 1, 0
- rubber biosynthesis: 1, 0
- Streptomycin biosynthesis: 1, 0
- unsaturated, even numbered fatty acid beta-oxidation: 1, 0
- L-methionine degradation II: 1, 0
- beta-pyrazole-1-ylalanine biosynthesis: 1, 0
- L-lysine degradation IX: 1, 0
- acetyl-CoA biosynthesis II (NADP-dependent pyruvate dehydrogenase): 1, 0
- Chloroalkane and chloroalkene degradation: 1, 0
- superpathway of hexitol degradation (bacteria): 1, 0
- Glycerolipid metabolism: 1, 0
- Penicillin and cephalosporin biosynthesis: 1, 0
- tetrahydropteridine recycling: 1, 0
- alliin metabolism: 1, 0
- D-Alanine metabolism: 1, 0
- Nitrogen metabolism: 1, 0
- L-leucine degradation III: 1, 0
- Naphthalene degradation: 1, 0
- Inositol phosphate metabolism: 1, 0
- Steroid biosynthesis: 1, 0
- DDT degradation: 1, 0
- manganese oxidation I: 1, 0
- Glutathione metabolism: 1, 0
- 1,2-propanediol biosynthesis from lactate (engineered): 1, 0
- lipoxin biosynthesis: 1, 0
- Isoflavonoid biosynthesis: 1, 0
- aurone biosynthesis: 1, 0
- Ubiquinone and other terpenoid-quinone biosynthesis: 1, 0
- 4-chlorocatechol degradation: 1, 0

Biomass reaction ECOLI_1_Biomass: H2O [cytosol] + ATP [cytosol] + NAD [cytosol] + NADP [cytosol] + CoA [cytosol] + FAD [cytosol] + Pyridoxal phosphate [cytosol] + S-Adenosyl-L-methionine [cytosol] + Fe2+ [cytosol] + L-Glutamate [cytosol] + Heme [cytosol] + Manganese [cytosol] + Glycine [cytosol] + Zn2+ [cytosol] + L-Alanine [cytosol] + GTP [cytosol] + L-Lysine [cytosol] + L-Aspartate [cytosol] + Sulfate [cytosol] + L-Arginine [cytosol] + CTP [cytosol] + L-Glutamine [cytosol] + L-Serine [cytosol] + TPP [cytosol] + L-Methionine [cytosol] + UTP [cytosol] + Ca2+ [cytosol] + L-Tryptophan [cytosol] + L-Phenylalanine [cytosol] + L-Tyrosine [cytosol] + L-Cysteine [cytosol] + Tetrahydrofolate [cytosol] + C00115 [cytosol] + L-Leucine [cytosol] + dATP [cytosol] + L-Histidine [cytosol] + 5-10-Methylenetetrahydrofolate [cytosol] + L-Proline [cytosol] + L-Asparagine [cytosol] + Co2+ [cytosol] + L-Valine [cytosol] + L-Threonine [cytosol] + 10-Formyltetrahydrofolate [cytosol] + K+ [cytosol] + Riboflavin [cytosol] + dGTP [cytosol] + Mg [cytosol] + L-Isoleucine [cytosol] + dCTP [cytosol] + TTP [cytosol] + Siroheme [cytosol] + NH3 [cytosol] + C03543 [cytosol] + 2-Octaprenyl-6-hydroxyphenol [cytosol] + kdo2-lipid iva [extracellular space] + Molybdate [cytosol] + cu2 [cytosol] + fe3 [cytosol] + murein5px4p [periplasm] + Phosphatidylethanolamine (dihexadecanoyl, n-C16:0) [cytosol] + pe160 [periplasm] + Phosphatidylethanolamine (dihexadec-9enoyl, n-C16:1) [cytosol] + pe161 [periplasm] => ADP [cytosol] + Phosphate [cytosol] + PPi [cytosol] + H+ [cytosol]

Biomass reaction E. coli biomass objective function (iJO1366) - WT - with 53.95 GAM estimate: 0.000223 2-Demethylmenaquinol 8 [cytosol] + 2.5e-05 [2Fe-2S] iron-sulfur cluster [cytosol] + 0.000248 [4Fe-4S] iron-sulfur cluster [cytosol] + 48.7529 H2O [cytosol] + 54.12 ATP [cytosol] + 0.001787 NAD [cytosol] + 4.5e-05 NADH [cytosol] + 0.000335 NADPH [cytosol] + 0.000112 NADP [cytosol] + 0.000168 CoA [cytosol] + 0.000223 FAD [cytosol] + 0.000223 Pyridoxal phosphate [cytosol] + 0.000223 S-Adenosyl-L-methionine [cytosol] + 0.006388 Fe2+ [cytosol] + 0.000279 Acetyl-CoA [cytosol] + 0.255712 L-Glutamate [cytosol] + 0.000223 Heme [cytosol] + 0.000658 Manganese [cytosol] + 0.595297 Glycine [cytosol] + 0.000324 Zn2+ [cytosol] + 0.499149 L-Alanine [cytosol] + 0.209121 GTP [cytosol] + 0.333448 L-Lysine [cytosol] + 0.234232 L-Aspartate [cytosol] + 0.000223 GSH [cytosol] + 0.004126 Sulfate [cytosol] + 0.28742 L-Arginine [cytosol] + 0.129799 CTP [cytosol] + 0.255712 L-Glutamine [cytosol] + 0.209684 L-Serine [cytosol] + 0.000223 TPP [cytosol] + 0.149336 L-Methionine [cytosol] + 0.140101 UTP [cytosol] + 0.004952 Ca2+ [cytosol] + 0.055234 L-Tryptophan [cytosol] + 0.180021 L-Phenylalanine [cytosol] + 0.133993 L-Tyrosine [cytosol] + 3.1e-05 Malonyl-CoA [cytosol] + 9.8e-05 Succinyl-CoA [cytosol] + 0.088988 L-Cysteine [cytosol] + 0.000223 Tetrahydrofolate [cytosol] + 2e-06 btn [cytosol] + 0.437778 L-Leucine [cytosol] + 0.024805 dATP [cytosol] + 0.03327 Putrescine [cytosol] + 0.092056 L-Histidine [cytosol] + 0.000223 5-10-Methylenetetrahydrofolate [cytosol] + 0.214798 L-Proline [cytosol] + 0.234232 L-Asparagine [cytosol] + 2.4e-05 Co2+ [cytosol] + 0.154187 glycogen [cytosol] + 0.411184 L-Valine [cytosol] + 0.246506 L-Threonine [cytosol] + 0.000223 adocbl [cytosol] + 0.000223 10-Formyltetrahydrofolate [cytosol] + 0.18569 K+ [cytosol] + 0.000223 chor [cytosol] + 0.000223 Riboflavin [cytosol] + 0.025612 dGTP [cytosol] + 0.000307 ni2 [cytosol] + 0.008253 Mg [cytosol] + 0.006744 Spermidine [cytosol] + 0.000223 QH2 [cytosol] + 0.282306 L-Isoleucine [cytosol] + 0.000223 5mthf [cytosol] + 0.025612 dCTP [cytosol] + 0.024805 TTP [cytosol] + 0.004952 cl [cytosol] + 0.000223 Siroheme [cytosol] + 0.012379 NH3 [cytosol] + 5.5e-05 udcpdp [cytosol] + 0.000223 Menaquinol [cytosol] + 7e-06 Molybdate [cytosol] + 0.000116 Bis-molybdopterin guanine dinucleotide [cytosol] + 0.002944 clpn160 [periplasm] + 0.00229 clpn161 [periplasm] + 0.00118 clpn181 [periplasm] + 0.008151 colipa [extracellular space] + 0.000674 cu2 [cytosol] + 0.000223 Enterochelin [cytosol] + 0.007428 fe3 [cytosol] + 0.000223 Heme O C49H56FeN4O5 [cytosol] + 3e-06 Lipoate (protein bound) [cytosol] + 7e-06 Molybdopterin cytosine dinucleotide [cytosol] + 7e-06 Molybdopterin guanine dinucleotide [cytosol] + 0.001345 murein3p3p [periplasm] + 0.000605 murein3px4p [periplasm] + 0.005381 murein4p4p [periplasm] + 0.005448 murein4px4p [periplasm] + 0.000673 murein4px4px4p [periplasm] + 0.012366 Phosphatidylethanolamine (dihexadecanoyl, n-C16:0) [cytosol] + 0.031798 pe160 [periplasm] + 0.009618 Phosphatidylethanolamine (dihexadec-9enoyl, n-C16:1) [cytosol] + 0.024732 pe161 [periplasm] + 0.004957 Phosphatidylethanolamine (dioctadec-11-enoyl, n-C18:1) [cytosol] + 0.012747 pe181 [periplasm] + 0.005707 Phosphatidylglycerol (dihexadecanoyl, n-C16:0) [cytosol] + 0.004892 pg160 [periplasm] + 0.004439 Phosphatidylglycerol (dihexadec-9-enoyl, n-C16:1) [cytosol] + 0.003805 pg161 [periplasm] + 0.002288 Phosphatidylglycerol (dioctadec-11-enoyl, n-C18:1) [cytosol] + 0.001961 pg181 [periplasm] => 53.95 ADP [cytosol] + 53.9459 Phosphate [cytosol] + 0.749831 PPi [cytosol] + 53.95 H+ [cytosol]